A KEGG organism pathway
Organism: Agrococcus sp. SCSIO52902
Genes are placed on KEGG's reference pathway by orthology. The organism may not use every step.
Only part of this genome's gene assignments is listed here.

Reactions:
* Acetate <=> Acetyl-CoA. ATP + Acetate + CoA <=> AMP + Diphosphate + Acetyl-CoA (R00235, EC 6.2.1.1). Catalysed by acetyl-CoA synthetase: acs (MU522_02275).
* (2S)-Lactyl-2-diphospho-5'-guanosine + 7,8-Didemethyl-8-hydroxy-5-deazariboflavin => Coenzyme F420-0. 7,8-Didemethyl-8-hydroxy-5-deazariboflavin + (2S)-Lactyl-2-diphospho-5'-guanosine <=> Coenzyme F420-0 + GMP (R09398, EC 2.7.8.28). Catalysed by LPPG:FO 2-phospho-L-lactate transferase: cofD (MU522_08495).
* Enolpyruvoyl-2-diphospho-5'-guanosine + 7,8-Didemethyl-8-hydroxy-5-deazariboflavin => Dehydro coenzyme F420-0. Enolpyruvoyl-2-diphospho-5'-guanosine + 7,8-Didemethyl-8-hydroxy-5-deazariboflavin <=> GMP + Dehydro coenzyme F420-0 (R12648, EC 2.7.8.28). Catalysed by LPPG:FO 2-phospho-L-lactate transferase: cofD.

Name of this pathway: Methane metabolism - Agrococcus sp. SCSIO52902
KEGG pathway agri00680
Class: Metabolism > Energy metabolism
